Lysine metabolism in Acinetobacter baumannii OIFC098
Subsystem of AGORA2 Acinetobacter baumannii OIFC098, a genome-scale metabolic model of Acinetobacter baumannii OIFC098, version 2.01. It holds 10 reactions and 15 genes.

1. 4-hydroxy-tetrahydrodipicolinate synthase
   L-Aspartate 4-semialdehyde + Pyruvate <-> 4-hydroxy-tetrahydrodipicolinate + H2O + H+  (cytosol)
   Genes: 903902.3.3528.peg or 903902.3.821.peg

2. 4-hydroxy-tetrahydrodipicolinate reductase
   4-hydroxy-tetrahydrodipicolinate + H+ + NADH <-> H2O + NAD+ + 2,3,4,5-Tetrahydrodipicolinate  (cytosol)
   Genes: 903902.3.798.peg

3. tetrahydrodipicolinate succinylase, EC 2.3.1.117
   H2O + Succinyl-CoA + 2,3,4,5-Tetrahydrodipicolinate -> CoA + N-Succinyl-2-L-amino-6-oxoheptanedioate  (cytosol)
   Genes: 903902.3.2336.peg

4. succinyldiaminopimelate transaminase, EC 2.6.1.17
   2-Oxoglutarate + N-Succinyl-LL-2,6-diaminoheptanedioate <-> L-glutamate + N-Succinyl-2-L-amino-6-oxoheptanedioate  (cytosol)
   Genes: 903902.3.1036_9.peg

5. Acetyl-L,L-diaminopimelate aminotransferase, EC 2.6.1.-
   2-Oxoglutarate + N6-Acetyl-LL-2,6-diaminoheptanedioate <-> N Acetyl L 2 amino 6 oxopimelate + L-glutamate  (cytosol)
   Genes: 903902.3.1229.peg or 903902.3.1230.peg or 903902.3.2320.peg

6. N-acetyl-L,L-diaminopimelate deacetylase, EC 3.5.1.47
   H2O + N6-Acetyl-LL-2,6-diaminoheptanedioate <-> LL-2,6-Diaminoheptanedioate + Acetate  (cytosol)
   Genes: 903902.3.2275_17.peg

7. diaminopimelate epimerase, EC 5.1.1.7
   LL-2,6-Diaminoheptanedioate <-> meso-2,6-Diaminoheptanedioate  (cytosol)
   Genes: ACIN5098_RS15715

8. diaminopimelate decarboxylase, EC 4.1.1.20
   meso-2,6-Diaminoheptanedioate + H+ -> CO2 + L-lysine  (cytosol)
   Genes: 903902.3.3049_21.peg or 903902.3.3462_22.peg or 903902.3.3572_22.peg

9. Lysine 2,3-aminomutase (EC 5.4.3.2)
   L-lysine <-> (3S)-3,6-Diaminohexanoate  (cytosol)
   Genes: ACIN5098_RS16580

10. succinyl-diaminopimelate desuccinylase, EC 3.5.1.18
   H2O + N-Succinyl-LL-2,6-diaminoheptanedioate -> LL-2,6-Diaminoheptanedioate + Succinate  (cytosol)
   Genes: 903902.3.3079.peg